AGORA2 Acinetobacter pittii CIP 70 29: ROS detoxification
Organism: Acinetobacter pittii CIP 70 29
3 reactions and 8 genes.

1. Superoxide Dismutase, EC 1.15.1.1
   2 proton + 2 superoxide -> Hydrogen peroxide + O2  (cytosol)
   Genes: F928_RS07145 or F928_RS17055

2. hydrogen peroxide reductase (thioredoxin), EC 1.11.1.7
   Hydrogen peroxide + Reduced thioredoxin -> 2 Water + Oxidized thioredoxin  (cytosol)
   Genes: F928_RS04395 or F928_RS18785

3. Hydrogen-Peroxide:Hydrogen-Peroxide Oxidoreductase Ec:1.11.1.6
   2 Hydrogen peroxide -> 2 Water + O2  (cytosol)
   Genes: (F928_RS14710 or F928_RS19790 or F928_RS12830 or F928_RS15470) or (F928_RS15470 or F928_RS14710 or F928_RS12830 or F928_RS19790)